Vitamin B6 metabolism in Corynebacterium urealyticum DSM 7111
Subsystem of 1267754.3 (emmamglass/Bacterial_Pathogens_GENRE_Database), a genome-scale metabolic model of Corynebacterium urealyticum DSM 7111. It holds 8 reactions and 5 genes.
The model file names no subsystems; reactions are grouped by the subsystem or pathway that their identifiers have in BiGG, VMH, KEGG or MetaCyc, so a group may be only a fragment of its pathway.
Identifiers like cua:CU7111_1266 are KEGG genes, often of other species, which seem to stand in for this genome's matching genes.

- 4-(Phosphonooxy)-threonine + H2O => 4-Hydroxy-L-threonine + Phosphate in the cytosol. O-Phospho-4-hydroxy-L-threonine phospho-lyase (adding water) (EC 4.2.3.1), encoded by cua:CU7111_1266.
- Pyridoxal + ATP <=> Pyridoxal phosphate + ADP + H+ in the cytosol. Rxnbwi-11.D (EC 2.7.1.35), encoded by rsk:RSKD131_0231.
- Pyridoxal phosphate + L-Glutamate => L-Glutamine + Glyceraldehyde3-phosphate + D-Ribulose5-phosphate in the cytosol. R07456, encoded by cur:cu0931.
- Pyridoxol + ATP <=> Pyridoxine phosphate + ADP + H+ in the cytosol. 2.7.1.35 (Plastidal) (EC 2.7.1.-), encoded by rsk:RSKD131_0231.
- PM + ATP <=> Pyridoxamine phosphate + ADP + H+ in the cytosol. 2.7.1.35 (Plastidal), encoded by rsk:RSKD131_0231.
- 4-(Phosphonooxy)-threonine + 2-Oxoglutarate <=> 2-Oxo-3-hydroxy-4-phosphobutanoate + L-Glutamate in the cytosol. O-Phospho-4-hydroxy-L-threonine:2-oxoglutarate aminotransferase (EC 2.6.1.52), encoded by cur:cu1558.
- NAD + 4-(Phosphonooxy)-threonine <=> 2-Amino-3-oxo-4-phosphonooxybutyrate + NADH + H+ in the cytosol. NAD-dependent threonine 4-phosphate dehydrogenase (EC 1.1.1.262), encoded by rhj:HZY79_12550.
- H+ + 2-Amino-3-oxo-4-phosphonooxybutyrate => 3-Amino-2-oxopropyl phosphate + CO2 in the cytosol. rxn05116, encoded by rhj:HZY79_12550.